AGORA2 Escherichia coli W26: Peptide metabolism
Organism: Escherichia coli W26
18 reactions and 8 genes.

reaction | equation | compartment | EC | gene rule | PMID
ALAASP1c: Hydrolysis of L-alanyl-L-aspartate | L-alanyl-L-aspartate + H2O <-> L-alanine + L-aspartate | cytosol | 3.4.11.23 | ECW26_RS20835 or ECW26_RS19620 or ECW26_RS11385 or ECW26_RS05580 or ECW26_RS08645 or ECW26_RS06275 or ECW26_RS11960 or (ECW26_RS19745 or ECW26_RS06275) | -
ALAGLN1c: Hydrolysis of L-alanyl-L-glutamine | L-alanyl-L-glutamine + H2O <-> L-alanine + L-glutamine | cytosol | 3.4.11.23 | ECW26_RS20835 or ECW26_RS19620 or ECW26_RS11385 or ECW26_RS05580 or ECW26_RS08645 or ECW26_RS06275 or ECW26_RS11960 or (ECW26_RS06275 or ECW26_RS19745) | -
ALAGLU1c: Hydrolysis of L-alanyl-L-glutamate | L-alanyl-L-glutamate + H2O <-> L-alanine + L-glutamate | cytosol | 3.4.11.23 | ECW26_RS20835 or ECW26_RS19620 or ECW26_RS11385 or ECW26_RS05580 or ECW26_RS08645 or ECW26_RS06275 or ECW26_RS11960 or (ECW26_RS06275 or ECW26_RS19745) | -
ALAGLY1c: Hydrolysis of L-alanylglycine | L-alanylglycine + H2O <-> L-alanine + Glycine | cytosol | 3.4.11.23 | ECW26_RS20835 or ECW26_RS19620 or ECW26_RS11385 or ECW26_RS05580 or ECW26_RS08645 or ECW26_RS06275 or ECW26_RS11960 or (ECW26_RS19745 or ECW26_RS06275) | -
ALAHIS1c: Hydrolysis of L-alanyl-L-histidine | L-alanyl-L-histidine + H2O <-> L-alanine + L-histidine | cytosol | 3.4.11.23 | ECW26_RS20835 or ECW26_RS19620 or ECW26_RS11385 or ECW26_RS05580 or ECW26_RS08645 or ECW26_RS06275 or ECW26_RS11960 or (ECW26_RS06275 or ECW26_RS19745) | -
ALALEU1c: Hydrolysis of L-alanyl-L-leucine | L-alanyl-L-leucine + H2O <-> L-alanine + L-leucine | cytosol | 3.4.11.23 | ECW26_RS20835 or ECW26_RS19620 or ECW26_RS11385 or ECW26_RS05580 or ECW26_RS08645 or ECW26_RS06275 or ECW26_RS11960 or (ECW26_RS06275 or ECW26_RS19745) | -
ALATHR1c: Hydrolysis of L-alanyl-L-threonine | L-alanyl-L-threonine + H2O <-> L-alanine + L-threonine | cytosol | 3.4.11.23 | ECW26_RS20835 or ECW26_RS19620 or ECW26_RS11385 or ECW26_RS05580 or ECW26_RS08645 or ECW26_RS06275 or ECW26_RS11960 or (ECW26_RS19745 or ECW26_RS06275) | -
METALA1c: Hydrolysis of L-methionyl-L-alanine | H2O + L-methionyl-L-alanine <-> L-alanine + L-methionine | cytosol | 3.4.11.23 | ECW26_RS20835 or ECW26_RS19620 or ECW26_RS11385 or ECW26_RS05580 or ECW26_RS08645 or ECW26_RS06275 or ECW26_RS11960 or (ECW26_RS19745 or ECW26_RS06275) | -
GLYMET1c: Hydrolysis of Glycyl-L-methionine | Glycyl-L-methionine + H2O <-> Glycine + L-methionine | cytosol | 3.4.11.23 | ECW26_RS20835 or ECW26_RS19620 or ECW26_RS11385 or ECW26_RS05580 or ECW26_RS08645 or ECW26_RS06275 or ECW26_RS11960 or (ECW26_RS06275 or ECW26_RS19745) | -
GLYASN1c: Hydrolysis of Glycyl-L-asparagine | Glycyl-L-asparagine + H2O <-> L-asparagine + Glycine | cytosol | 3.4.11.23 | ECW26_RS20835 or ECW26_RS19620 or ECW26_RS11385 or ECW26_RS05580 or ECW26_RS08645 or ECW26_RS06275 or ECW26_RS11960 or (ECW26_RS19745 or ECW26_RS06275) | -
GLYASP1c: Hydrolysis of Glycyl-L-aspartate | Glycyl-L-aspartate + H2O <-> L-aspartate + Glycine | cytosol | 3.4.11.23 | ECW26_RS20835 or ECW26_RS19620 or ECW26_RS11385 or ECW26_RS05580 or ECW26_RS08645 or ECW26_RS06275 or ECW26_RS11960 or (ECW26_RS06275 or ECW26_RS19745) | -
GLYGLN1c: Hydrolysis of Glycyl-L-glutamine | Glycyl-L-glutamine + H2O <-> L-glutamine + Glycine | cytosol | 3.4.11.23 | ECW26_RS20835 or ECW26_RS19620 or ECW26_RS11385 or ECW26_RS05580 or ECW26_RS08645 or ECW26_RS06275 or ECW26_RS11960 or (ECW26_RS06275 or ECW26_RS19745) | -
GLYGLU1c: Hydrolysis of Glycyl-L-glutamate | Glycyl-L-glutamate + H2O <-> L-glutamate + Glycine | cytosol | 3.4.11.23 | ECW26_RS20835 or ECW26_RS19620 or ECW26_RS11385 or ECW26_RS05580 or ECW26_RS08645 or ECW26_RS06275 or ECW26_RS11960 or (ECW26_RS06275 or ECW26_RS19745) | -
GLYLEUHYDROc: Hydrolysis of Glycylleucine | Glycylleucine + H2O <-> Glycine + L-leucine | cytosol | 3.4.11.2 | ECW26_RS20835 or ECW26_RS19620 or ECW26_RS11385 or ECW26_RS05580 or ECW26_RS08645 or ECW26_RS06275 or ECW26_RS11960 or (ECW26_RS06275 or ECW26_RS19745) | -
GLYPHEHYc: Hydrolysis of Glycylphenylalanine | Glycylphenylalanine + H2O <-> Glycine + L-phenylalanine | cytosol | 3.4.11.2 | ECW26_RS20835 or ECW26_RS19620 or ECW26_RS11385 or ECW26_RS05580 or ECW26_RS08645 or ECW26_RS06275 or ECW26_RS11960 or (ECW26_RS19745 or ECW26_RS06275) | -
GLYPROPRO1c: Hydrolysis of Prolylglycine | Glycylproline + H2O <-> Glycine + L-proline | cytosol | 3.4.13.18 | ECW26_RS20835 or ECW26_RS19620 or ECW26_RS11385 or ECW26_RS05580 or ECW26_RS08645 or ECW26_RS06275 or ECW26_RS11960 or (ECW26_RS19745 or ECW26_RS06275) | -
GLYTYR1c: Hydrolysis of Glycyl-L-tyrosine | Glycyl-L-tyrosine + H2O <-> Glycine + L-tyrosine | cytosol | 3.4.11.23 | ECW26_RS20835 or ECW26_RS19620 or ECW26_RS11385 or ECW26_RS05580 or ECW26_RS08645 or ECW26_RS06275 or ECW26_RS11960 or (ECW26_RS19745 or ECW26_RS06275) | -
AMPTASEGC: Gly-Cys aminopeptidase | Gly-Cys + H2O -> L-cysteine + Glycine | cytosol | - | ECW26_RS20835 or ECW26_RS19620 or ECW26_RS11385 or ECW26_RS05580 or ECW26_RS08645 or ECW26_RS06275 or ECW26_RS11960 or (ECW26_RS19745 or ECW26_RS06275) | -

Genes: ECW26_RS20835, ECW26_RS19620, ECW26_RS11385, ECW26_RS05580, ECW26_RS08645, ECW26_RS06275, ECW26_RS11960, ECW26_RS19745